# Metabolic pathways - Dechloromonas sp. TW-R-39-2 (part 1 of 7)
KEGG pathway dech01100
Organism: Dechloromonas sp. TW-R-39-2 (Prokaryotes > Bacteria > Betaproteobacteria > Dechloromonas)
Derived from the reference map by orthology, which does not show that the pathway is active here.
Class: Pathway map

## Fatty acid biosynthesis, elongation (module M00083, complete in this genome)
(1) Acetyl-[acyl-carrier protein] + Malonyl-[acyl-carrier protein] <=> Acetoacetyl-[acp]. Acetyl-[acyl-carrier protein] + Malonyl-[acyl-carrier protein] <=> Acetoacetyl-[acp] + CO2 + Acyl-carrier protein (R04355, EC 2.3.1.179, 2.3.1.41). Catalysed by 3-oxoacyl-[acyl-carrier-protein] synthase I: GBK02_01720, GBK02_10450; 3-oxoacyl-[acyl-carrier-protein] synthase II: GBK02_01665, fabF (GBK02_10110).
(2) Acetoacetyl-[acp] <=> (3R)-3-Hydroxybutanoyl-[acyl-carrier protein]. (3R)-3-Hydroxybutanoyl-[acyl-carrier protein] + NADP+ <=> Acetoacetyl-[acp] + NADPH + H+ (R04533, EC 1.1.1.100). Catalysed by 3-oxoacyl-[acyl-carrier protein] reductase: fabG (GBK02_01735), fabG (GBK02_10100).
(3) (3R)-3-Hydroxybutanoyl-[acyl-carrier protein] <=> But-2-enoyl-[acyl-carrier protein]. (3R)-3-Hydroxybutanoyl-[acyl-carrier protein] <=> But-2-enoyl-[acyl-carrier protein] + H2O (R04428, EC 4.2.1.59). Catalysed by 3-hydroxyacyl-[acyl-carrier-protein] dehydratase: fabZ (GBK02_09615).
(4) But-2-enoyl-[acyl-carrier protein] <=> Butyryl-[acp]. Butyryl-[acp] + NAD+ <=> But-2-enoyl-[acyl-carrier protein] + NADH + H+ (R04429, EC 1.3.1.9). Catalysed by enoyl-[acyl-carrier protein] reductase I: fabI (GBK02_10755), fabI (GBK02_13360). Alternatively: Butyryl-[acp] + NADP+ <=> But-2-enoyl-[acyl-carrier protein] + NADPH + H+ (R04430, EC 1.3.1.10). Catalysed by enoyl-[acyl-carrier protein] reductase I: fabI.
(5) Butyryl-[acp] + Malonyl-[acyl-carrier protein] <=> 3-Oxohexanoyl-[acp]. Butyryl-[acp] + Malonyl-[acyl-carrier protein] <=> 3-Oxohexanoyl-[acp] + CO2 + Acyl-carrier protein (R04952, EC 2.3.1.179, 2.3.1.41). Catalysed by 3-oxoacyl-[acyl-carrier-protein] synthase I: GBK02_01720, GBK02_10450; 3-oxoacyl-[acyl-carrier-protein] synthase II: GBK02_01665, fabF.
(6) 3-Oxohexanoyl-[acp] <=> (3R)-3-Hydroxyhexanoyl-[acyl-carrier protein]. (3R)-3-Hydroxyhexanoyl-[acyl-carrier protein] + NADP+ <=> 3-Oxohexanoyl-[acp] + NADPH + H+ (R04953, EC 1.1.1.100). Catalysed by 3-oxoacyl-[acyl-carrier protein] reductase: fabG.
(7) (3R)-3-Hydroxyhexanoyl-[acyl-carrier protein] <=> trans-Hex-2-enoyl-[acp]. (3R)-3-Hydroxyhexanoyl-[acyl-carrier protein] <=> trans-Hex-2-enoyl-[acp] + H2O (R04954, EC 4.2.1.59). Catalysed by 3-hydroxyacyl-[acyl-carrier-protein] dehydratase: fabZ.
(8) trans-Hex-2-enoyl-[acp] <=> Hexanoyl-[acp]. Hexanoyl-[acp] + NAD+ <=> trans-Hex-2-enoyl-[acp] + NADH + H+ (R04955, EC 1.3.1.9). Catalysed by enoyl-[acyl-carrier protein] reductase I: fabI. Alternatively: Hexanoyl-[acp] + NADP+ <=> trans-Hex-2-enoyl-[acp] + NADPH + H+ (R04956, EC 1.3.1.10). Catalysed by enoyl-[acyl-carrier protein] reductase I: fabI.
(9) Hexanoyl-[acp] + Malonyl-[acyl-carrier protein] <=> 3-Oxooctanoyl-[acp]. Hexanoyl-[acp] + Malonyl-[acyl-carrier protein] <=> 3-Oxooctanoyl-[acp] + CO2 + Acyl-carrier protein (R04957, EC 2.3.1.179, 2.3.1.41). Catalysed by 3-oxoacyl-[acyl-carrier-protein] synthase I: GBK02_01720, GBK02_10450; 3-oxoacyl-[acyl-carrier-protein] synthase II: GBK02_01665, fabF.
(10) 3-Oxooctanoyl-[acp] <=> (3R)-3-Hydroxyoctanoyl-[acyl-carrier protein]. (3R)-3-Hydroxyoctanoyl-[acyl-carrier protein] + NADP+ <=> 3-Oxooctanoyl-[acp] + NADPH + H+ (R04536, EC 1.1.1.100). Catalysed by 3-oxoacyl-[acyl-carrier protein] reductase: fabG.
(11) (3R)-3-Hydroxyoctanoyl-[acyl-carrier protein] <=> trans-Oct-2-enoyl-[acp]. (3R)-3-Hydroxyoctanoyl-[acyl-carrier protein] <=> trans-Oct-2-enoyl-[acp] + H2O (R04537, EC 4.2.1.59). Catalysed by 3-hydroxyacyl-[acyl-carrier-protein] dehydratase: fabZ.
(12) trans-Oct-2-enoyl-[acp] <=> Octanoyl-[acp]. Octanoyl-[acp] + NAD+ <=> trans-Oct-2-enoyl-[acp] + NADH + H+ (R04958, EC 1.3.1.9). Catalysed by enoyl-[acyl-carrier protein] reductase I: fabI. Alternatively: Octanoyl-[acp] + NADP+ <=> trans-Oct-2-enoyl-[acp] + NADPH + H+ (R04959, EC 1.3.1.10). Catalysed by enoyl-[acyl-carrier protein] reductase I: fabI.
(13) Octanoyl-[acp] + Malonyl-[acyl-carrier protein] <=> 3-Oxodecanoyl-[acp]. Octanoyl-[acp] + Malonyl-[acyl-carrier protein] <=> 3-Oxodecanoyl-[acp] + CO2 + Acyl-carrier protein (R04960, EC 2.3.1.179, 2.3.1.41). Catalysed by 3-oxoacyl-[acyl-carrier-protein] synthase I: GBK02_01720, GBK02_10450; 3-oxoacyl-[acyl-carrier-protein] synthase II: GBK02_01665, fabF.
(14) 3-Oxodecanoyl-[acp] <=> (3R)-3-Hydroxydecanoyl-[acyl-carrier protein]. (3R)-3-Hydroxydecanoyl-[acyl-carrier protein] + NADP+ <=> 3-Oxodecanoyl-[acp] + NADPH (R04534, EC 1.1.1.100). Catalysed by 3-oxoacyl-[acyl-carrier protein] reductase: fabG.
(15) (3R)-3-Hydroxydecanoyl-[acyl-carrier protein] <=> trans-Dec-2-enoyl-[acp]. (3R)-3-Hydroxydecanoyl-[acyl-carrier protein] <=> trans-Dec-2-enoyl-[acp] + H2O (R04535, EC 4.2.1.59). Catalysed by 3-hydroxyacyl-[acyl-carrier-protein] dehydratase: fabZ.
(16) trans-Dec-2-enoyl-[acp] <=> Decanoyl-[acp]. Decanoyl-[acp] + NAD+ <=> trans-Dec-2-enoyl-[acp] + NADH + H+ (R04961, EC 1.3.1.9). Catalysed by enoyl-[acyl-carrier protein] reductase I: fabI. Alternatively: Decanoyl-[acp] + NADP+ <=> trans-Dec-2-enoyl-[acp] + NADPH + H+ (R04962, EC 1.3.1.10). Catalysed by enoyl-[acyl-carrier protein] reductase I: fabI.
(17) Decanoyl-[acp] + Malonyl-[acyl-carrier protein] <=> 3-Oxododecanoyl-[acp]. Decanoyl-[acp] + Malonyl-[acyl-carrier protein] <=> 3-Oxododecanoyl-[acp] + CO2 + Acyl-carrier protein (R04963, EC 2.3.1.179, 2.3.1.41). Catalysed by 3-oxoacyl-[acyl-carrier-protein] synthase I: GBK02_01720, GBK02_10450; 3-oxoacyl-[acyl-carrier-protein] synthase II: GBK02_01665, fabF.
(18) 3-Oxododecanoyl-[acp] <=> (3R)-3-Hydroxydodecanoyl-[acyl-carrier protein]. (3R)-3-Hydroxydodecanoyl-[acyl-carrier protein] + NADP+ <=> 3-Oxododecanoyl-[acp] + NADPH + H+ (R04964, EC 1.1.1.100). Catalysed by 3-oxoacyl-[acyl-carrier protein] reductase: fabG.
(19) (3R)-3-Hydroxydodecanoyl-[acyl-carrier protein] <=> trans-Dodec-2-enoyl-[acp]. (3R)-3-Hydroxydodecanoyl-[acyl-carrier protein] <=> trans-Dodec-2-enoyl-[acp] + H2O (R04965, EC 4.2.1.59). Catalysed by 3-hydroxyacyl-[acyl-carrier-protein] dehydratase: fabZ.
(20) trans-Dodec-2-enoyl-[acp] <=> Dodecanoyl-[acyl-carrier protein]. Dodecanoyl-[acyl-carrier protein] + NAD+ <=> trans-Dodec-2-enoyl-[acp] + NADH + H+ (R04724, EC 1.3.1.9). Catalysed by enoyl-[acyl-carrier protein] reductase I: fabI. Alternatively: Dodecanoyl-[acyl-carrier protein] + NADP+ <=> trans-Dodec-2-enoyl-[acp] + NADPH + H+ (R04725, EC 1.3.1.10). Catalysed by enoyl-[acyl-carrier protein] reductase I: fabI.
(21) Dodecanoyl-[acyl-carrier protein] + Malonyl-[acyl-carrier protein] <=> 3-Oxotetradecanoyl-[acp]. Dodecanoyl-[acyl-carrier protein] + Malonyl-[acyl-carrier protein] <=> 3-Oxotetradecanoyl-[acp] + CO2 + Acyl-carrier protein (R04726, EC 2.3.1.179, 2.3.1.41). Catalysed by 3-oxoacyl-[acyl-carrier-protein] synthase I: GBK02_01720, GBK02_10450; 3-oxoacyl-[acyl-carrier-protein] synthase II: GBK02_01665, fabF.
(22) 3-Oxotetradecanoyl-[acp] <=> (3R)-3-Hydroxytetradecanoyl-[acyl-carrier protein]. (3R)-3-Hydroxytetradecanoyl-[acyl-carrier protein] + NADP+ <=> 3-Oxotetradecanoyl-[acp] + NADPH + H+ (R04566, EC 1.1.1.100). Catalysed by 3-oxoacyl-[acyl-carrier protein] reductase: fabG.
(23) (3R)-3-Hydroxytetradecanoyl-[acyl-carrier protein] <=> trans-Tetradec-2-enoyl-[acp]. (3R)-3-Hydroxytetradecanoyl-[acyl-carrier protein] <=> trans-Tetradec-2-enoyl-[acp] + H2O (R04568, EC 4.2.1.59). Catalysed by 3-hydroxyacyl-[acyl-carrier-protein] dehydratase: fabZ.
(24) trans-Tetradec-2-enoyl-[acp] <=> Tetradecanoyl-[acp]. Tetradecanoyl-[acp] + NAD+ <=> trans-Tetradec-2-enoyl-[acp] + NADH + H+ (R04966, EC 1.3.1.9). Catalysed by enoyl-[acyl-carrier protein] reductase I: fabI. Alternatively: Tetradecanoyl-[acp] + NADP+ <=> trans-Tetradec-2-enoyl-[acp] + NADPH + H+ (R04967, EC 1.3.1.10). Catalysed by enoyl-[acyl-carrier protein] reductase I: fabI.
(25) Tetradecanoyl-[acp] + Malonyl-[acyl-carrier protein] <=> 3-Oxohexadecanoyl-[acp]. Tetradecanoyl-[acp] + Malonyl-[acyl-carrier protein] <=> 3-Oxohexadecanoyl-[acp] + CO2 + Acyl-carrier protein (R04968, EC 2.3.1.179, 2.3.1.41). Catalysed by 3-oxoacyl-[acyl-carrier-protein] synthase I: GBK02_01720, GBK02_10450; 3-oxoacyl-[acyl-carrier-protein] synthase II: GBK02_01665, fabF.
(26) 3-Oxohexadecanoyl-[acp] <=> (3R)-3-Hydroxypalmitoyl-[acyl-carrier protein]. (3R)-3-Hydroxypalmitoyl-[acyl-carrier protein] + NADP+ <=> 3-Oxohexadecanoyl-[acp] + NADPH + H+ (R04543, EC 1.1.1.100). Catalysed by 3-oxoacyl-[acyl-carrier protein] reductase: fabG.
(27) (3R)-3-Hydroxypalmitoyl-[acyl-carrier protein] <=> trans-Hexadec-2-enoyl-[acp]. (3R)-3-Hydroxypalmitoyl-[acyl-carrier protein] <=> trans-Hexadec-2-enoyl-[acp] + H2O (R04544, EC 4.2.1.59). Catalysed by 3-hydroxyacyl-[acyl-carrier-protein] dehydratase: fabZ.
(28) trans-Hexadec-2-enoyl-[acp] <=> Hexadecanoyl-[acp]. Hexadecanoyl-[acp] + NAD+ <=> trans-Hexadec-2-enoyl-[acp] + NADH + H+ (R04969, EC 1.3.1.9). Catalysed by enoyl-[acyl-carrier protein] reductase I: fabI. Alternatively: Hexadecanoyl-[acp] + NADP+ <=> trans-Hexadec-2-enoyl-[acp] + NADPH + H+ (R04970, EC 1.3.1.10). Catalysed by enoyl-[acyl-carrier protein] reductase I: fabI.

## beta-Oxidation (module M00087, complete in this genome)
(1) Palmitoyl-CoA <=> trans-Hexadec-2-enoyl-CoA. Palmitoyl-CoA + FAD <=> trans-Hexadec-2-enoyl-CoA + FADH2 (R01279, EC 1.3.99.-). Catalysed by acyl-CoA dehydrogenase: GBK02_12110.
(2) trans-Hexadec-2-enoyl-CoA <=> (S)-3-Hydroxyhexadecanoyl-CoA. (S)-3-Hydroxyhexadecanoyl-CoA <=> trans-Hexadec-2-enoyl-CoA + H2O (R04738, EC 4.2.1.17). Catalysed by enoyl-CoA hydratase: GBK02_02600; 3-hydroxyacyl-CoA dehydrogenase / enoyl-CoA hydratase / 3-hydroxybutyryl-CoA epimerase: GBK02_12095.
(3) (S)-3-Hydroxyhexadecanoyl-CoA <=> 3-Oxopalmitoyl-CoA. (S)-3-Hydroxyhexadecanoyl-CoA + NAD+ <=> 3-Oxopalmitoyl-CoA + NADH + H+ (R04737, EC 1.1.1.35). Catalysed by 3-hydroxyacyl-CoA dehydrogenase / enoyl-CoA hydratase / 3-hydroxybutyryl-CoA epimerase: GBK02_12095; 3-hydroxyacyl-CoA dehydrogenase: GBK02_12085.
(4) 3-Oxopalmitoyl-CoA <=> Tetradecanoyl-CoA + Acetyl-CoA. Tetradecanoyl-CoA + Acetyl-CoA <=> CoA + 3-Oxopalmitoyl-CoA (R03991, EC 2.3.1.16). Catalysed by acetyl-CoA acyltransferase: GBK02_12080.
(5) Tetradecanoyl-CoA <=> trans-Tetradec-2-enoyl-CoA. Tetradecanoyl-CoA + FAD <=> trans-Tetradec-2-enoyl-CoA + FADH2 (R03990, EC 1.3.99.-). Catalysed by acyl-CoA dehydrogenase: GBK02_12110.
(6) trans-Tetradec-2-enoyl-CoA <=> (S)-3-Hydroxytetradecanoyl-CoA. (S)-3-Hydroxytetradecanoyl-CoA <=> trans-Tetradec-2-enoyl-CoA + H2O (R04740, EC 4.2.1.17). Catalysed by enoyl-CoA hydratase: GBK02_02600; 3-hydroxyacyl-CoA dehydrogenase / enoyl-CoA hydratase / 3-hydroxybutyryl-CoA epimerase: GBK02_12095.
(7) (S)-3-Hydroxytetradecanoyl-CoA <=> 3-Oxotetradecanoyl-CoA. (S)-3-Hydroxytetradecanoyl-CoA + NAD+ <=> 3-Oxotetradecanoyl-CoA + NADH (R04739, EC 1.1.1.35). Catalysed by 3-hydroxyacyl-CoA dehydrogenase / enoyl-CoA hydratase / 3-hydroxybutyryl-CoA epimerase: GBK02_12095; 3-hydroxyacyl-CoA dehydrogenase: GBK02_12085.
(8) 3-Oxotetradecanoyl-CoA <=> Lauroyl-CoA + Acetyl-CoA. Lauroyl-CoA + Acetyl-CoA <=> CoA + 3-Oxotetradecanoyl-CoA (R03858, EC 2.3.1.16). Catalysed by acetyl-CoA acyltransferase: GBK02_12080.
(9) Lauroyl-CoA <=> 2-trans-Dodecenoyl-CoA. Lauroyl-CoA + FAD <=> 2-trans-Dodecenoyl-CoA + FADH2 (R03857, EC 1.3.99.-). Catalysed by acyl-CoA dehydrogenase: GBK02_12110.
(10) 2-trans-Dodecenoyl-CoA <=> (S)-3-Hydroxydodecanoyl-CoA. (S)-3-Hydroxydodecanoyl-CoA <=> 2-trans-Dodecenoyl-CoA + H2O (R04170, EC 4.2.1.17). Catalysed by enoyl-CoA hydratase: GBK02_02600; 3-hydroxyacyl-CoA dehydrogenase / enoyl-CoA hydratase / 3-hydroxybutyryl-CoA epimerase: GBK02_12095.
(11) (S)-3-Hydroxydodecanoyl-CoA <=> 3-Oxododecanoyl-CoA. (S)-3-Hydroxydodecanoyl-CoA + NAD+ <=> 3-Oxododecanoyl-CoA + NADH + H+ (R04741, EC 1.1.1.35). Catalysed by 3-hydroxyacyl-CoA dehydrogenase / enoyl-CoA hydratase / 3-hydroxybutyryl-CoA epimerase: GBK02_12095; 3-hydroxyacyl-CoA dehydrogenase: GBK02_12085.
(12) 3-Oxododecanoyl-CoA <=> Decanoyl-CoA + Acetyl-CoA. Decanoyl-CoA + Acetyl-CoA <=> CoA + 3-Oxododecanoyl-CoA (R04742, EC 2.3.1.16). Catalysed by acetyl-CoA acyltransferase: GBK02_12080.
(13) Decanoyl-CoA <=> trans-Dec-2-enoyl-CoA. Decanoyl-CoA + FAD <=> trans-Dec-2-enoyl-CoA + FADH2 (R04754, EC 1.3.99.-). Catalysed by acyl-CoA dehydrogenase: GBK02_12110.
(14) trans-Dec-2-enoyl-CoA <=> (S)-Hydroxydecanoyl-CoA. (S)-Hydroxydecanoyl-CoA <=> trans-Dec-2-enoyl-CoA + H2O (R04744, EC 4.2.1.17). Catalysed by enoyl-CoA hydratase: GBK02_02600; 3-hydroxyacyl-CoA dehydrogenase / enoyl-CoA hydratase / 3-hydroxybutyryl-CoA epimerase: GBK02_12095.
(15) (S)-Hydroxydecanoyl-CoA <=> 3-Oxodecanoyl-CoA. (S)-Hydroxydecanoyl-CoA + NAD+ <=> 3-Oxodecanoyl-CoA + NADH + H+ (R04743, EC 1.1.1.35). Catalysed by 3-hydroxyacyl-CoA dehydrogenase: GBK02_12085.
(16) 3-Oxodecanoyl-CoA <=> Octanoyl-CoA + Acetyl-CoA. Octanoyl-CoA + Acetyl-CoA <=> CoA + 3-Oxodecanoyl-CoA (R03778, EC 2.3.1.16). Catalysed by acetyl-CoA acyltransferase: GBK02_12080.
(17) Octanoyl-CoA <=> trans-Oct-2-enoyl-CoA. Octanoyl-CoA + FAD <=> trans-Oct-2-enoyl-CoA + FADH2 (R03777, EC 1.3.99.-). Catalysed by acyl-CoA dehydrogenase: GBK02_12110.
(18) trans-Oct-2-enoyl-CoA <=> (S)-3-Hydroxyoctanoyl-CoA. (S)-3-Hydroxyoctanoyl-CoA <=> trans-Oct-2-enoyl-CoA + H2O (R04746, EC 4.2.1.17). Catalysed by enoyl-CoA hydratase: GBK02_02600; 3-hydroxyacyl-CoA dehydrogenase / enoyl-CoA hydratase / 3-hydroxybutyryl-CoA epimerase: GBK02_12095.
(19) (S)-3-Hydroxyoctanoyl-CoA <=> 3-Oxooctanoyl-CoA. (S)-3-Hydroxyoctanoyl-CoA + NAD+ <=> 3-Oxooctanoyl-CoA + NADH + H+ (R04745, EC 1.1.1.35). Catalysed by 3-hydroxyacyl-CoA dehydrogenase / enoyl-CoA hydratase / 3-hydroxybutyryl-CoA epimerase: GBK02_12095; 3-hydroxyacyl-CoA dehydrogenase: GBK02_12085.
(20) 3-Oxooctanoyl-CoA <=> Hexanoyl-CoA + Acetyl-CoA. Hexanoyl-CoA + Acetyl-CoA <=> CoA + 3-Oxooctanoyl-CoA (R04747, EC 2.3.1.16). Catalysed by acetyl-CoA acyltransferase: GBK02_12080.
(21) Hexanoyl-CoA <=> trans-Hex-2-enoyl-CoA. Hexanoyl-CoA + FAD <=> trans-Hex-2-enoyl-CoA + FADH2 (R04751, EC 1.3.8.1, 1.3.99.-). Catalysed by butyryl-CoA dehydrogenase: GBK02_02210; acyl-CoA dehydrogenase: GBK02_12110.
(22) trans-Hex-2-enoyl-CoA <=> (S)-Hydroxyhexanoyl-CoA. (S)-Hydroxyhexanoyl-CoA <=> trans-Hex-2-enoyl-CoA + H2O (R04749, EC 4.2.1.17). Catalysed by enoyl-CoA hydratase: GBK02_02600; 3-hydroxyacyl-CoA dehydrogenase / enoyl-CoA hydratase / 3-hydroxybutyryl-CoA epimerase: GBK02_12095.
(23) (S)-Hydroxyhexanoyl-CoA <=> 3-Oxohexanoyl-CoA. (S)-Hydroxyhexanoyl-CoA + NAD+ <=> 3-Oxohexanoyl-CoA + NADH + H+ (R04748, EC 1.1.1.35). Catalysed by 3-hydroxyacyl-CoA dehydrogenase / enoyl-CoA hydratase / 3-hydroxybutyryl-CoA epimerase: GBK02_12095; 3-hydroxyacyl-CoA dehydrogenase: GBK02_12085.
(24) 3-Oxohexanoyl-CoA <=> Butanoyl-CoA + Acetyl-CoA. Acetyl-CoA + Butanoyl-CoA <=> CoA + 3-Oxohexanoyl-CoA (R01177, EC 2.3.1.16, 2.3.1.9). Catalysed by acetyl-CoA C-acetyltransferase: GBK02_02220, GBK02_07065, GBK02_12105; acetyl-CoA acyltransferase: GBK02_12080.
(25) Butanoyl-CoA <=> Crotonoyl-CoA. Butanoyl-CoA + FAD <=> FADH2 + Crotonoyl-CoA (R01175, EC 1.3.8.1, 1.3.99.-). Catalysed by butyryl-CoA dehydrogenase: GBK02_02210; acyl-CoA dehydrogenase: GBK02_12110.
(26) Crotonoyl-CoA <=> (S)-3-Hydroxybutanoyl-CoA. (S)-3-Hydroxybutanoyl-CoA <=> Crotonoyl-CoA + H2O (R03026, EC 4.2.1.17). Catalysed by enoyl-CoA hydratase: GBK02_02600; 3-hydroxyacyl-CoA dehydrogenase / enoyl-CoA hydratase / 3-hydroxybutyryl-CoA epimerase: GBK02_12095.
(27) (S)-3-Hydroxybutanoyl-CoA <=> Acetoacetyl-CoA. (S)-3-Hydroxybutanoyl-CoA + NAD+ <=> Acetoacetyl-CoA + NADH + H+ (R01975, EC 1.1.1.35). Catalysed by 3-hydroxyacyl-CoA dehydrogenase / enoyl-CoA hydratase / 3-hydroxybutyryl-CoA epimerase: GBK02_12095; 3-hydroxyacyl-CoA dehydrogenase: GBK02_12085.
(28) Acetoacetyl-CoA <=> Acetyl-CoA. 2 Acetyl-CoA <=> CoA + Acetoacetyl-CoA (R00238, EC 2.3.1.16, 2.3.1.9). Catalysed by acetyl-CoA C-acetyltransferase: GBK02_02220, GBK02_07065, GBK02_12105; acetyl-CoA acyltransferase: GBK02_12080.

## Tetrahydrofolate biosynthesis, GTP => THF (module M00126, complete in this genome)
(1) GTP <=> Formamidopyrimidine nucleoside triphosphate. GTP + H2O <=> Formamidopyrimidine nucleoside triphosphate (R00428, EC 3.5.4.16). Catalysed by GTP cyclohydrolase IB: GBK02_04440, GBK02_06905.
(2) Formamidopyrimidine nucleoside triphosphate <=> 2,5-Diaminopyrimidine nucleoside triphosphate. Formamidopyrimidine nucleoside triphosphate + H2O <=> 2,5-Diaminopyrimidine nucleoside triphosphate + Formate (R05046, EC 3.5.4.16). Catalysed by GTP cyclohydrolase IB: GBK02_04440, GBK02_06905.
(3) 2,5-Diaminopyrimidine nucleoside triphosphate <=> 2,5-Diamino-6-(5'-triphosphoryl-3',4'-trihydroxy-2'-oxopentyl)-amino-4-oxopyrimidine (R05048, EC 3.5.4.16). Catalysed by GTP cyclohydrolase IB: GBK02_04440, GBK02_06905.
(4) 2,5-Diamino-6-(5'-triphosphoryl-3',4'-trihydroxy-2'-oxopentyl)-amino-4-oxopyrimidine <=> 7,8-Dihydroneopterin 3'-triphosphate. 7,8-Dihydroneopterin 3'-triphosphate + H2O <=> 2,5-Diamino-6-(5'-triphosphoryl-3',4'-trihydroxy-2'-oxopentyl)-amino-4-oxopyrimidine (R04639, EC 3.5.4.16). Catalysed by GTP cyclohydrolase IB: GBK02_04440, GBK02_06905.
(5) 7,8-Dihydroneopterin 3'-triphosphate <=> Dihydroneopterin phosphate. 7,8-Dihydroneopterin 3'-triphosphate + H2O <=> Dihydroneopterin phosphate + Diphosphate (R04638, EC 3.6.1.67). Catalysed by dihydroneopterin triphosphate diphosphatase: nudB (GBK02_05145).
(6) Dihydroneopterin phosphate <=> 7,8-Dihydroneopterin. Reaction R04621. No gene is listed for this step.
(7) 7,8-Dihydroneopterin <=> 6-(Hydroxymethyl)-7,8-dihydropterin. 7,8-Dihydroneopterin <=> Glycolaldehyde + 6-(Hydroxymethyl)-7,8-dihydropterin (R03504, EC 4.1.2.25). Catalysed by 7,8-dihydroneopterin aldolase/epimerase/oxygenase: GBK02_04695, GBK02_12130.
(8) 6-(Hydroxymethyl)-7,8-dihydropterin <=> 6-Hydroxymethyl-7,8-dihydropterin diphosphate. ATP + 6-(Hydroxymethyl)-7,8-dihydropterin <=> AMP + 6-Hydroxymethyl-7,8-dihydropterin diphosphate (R03503, EC 2.7.6.3). Catalysed by 2-amino-4-hydroxy-6-hydroxymethyldihydropteridine diphosphokinase: folK (GBK02_06340).
(9) From the product of step 7: 6-(Hydroxymethyl)-7,8-dihydropterin <=> Dihydropteroate. 6-(Hydroxymethyl)-7,8-dihydropterin + 4-Aminobenzoate <=> Dihydropteroate + H2O (R03066, EC 2.5.1.15). Catalysed by dihydropteroate synthase: folP (GBK02_13480).
(10) From the product of step 8: 6-Hydroxymethyl-7,8-dihydropterin diphosphate <=> Dihydropteroate. 6-Hydroxymethyl-7,8-dihydropterin diphosphate + 4-Aminobenzoate <=> Diphosphate + Dihydropteroate (R03067, EC 2.5.1.15). Catalysed by dihydropteroate synthase: folP.
(11) Dihydropteroate <=> Dihydrofolate. ATP + Dihydropteroate + L-Glutamate <=> ADP + Orthophosphate + Dihydrofolate (R02237, EC 6.3.2.12, 6.3.2.17). Catalysed by dihydrofolate synthase / folylpolyglutamate synthase: folC (GBK02_13680).
(12) Dihydrofolate <=> Tetrahydrofolate. Tetrahydrofolate + NAD+ <=> Dihydrofolate + NADH + H+ (R00936, EC 1.5.1.3). Catalysed by dihydrofolate reductase: GBK02_04955, GBK02_12125. Alternatively: Tetrahydrofolate + NADP+ <=> Dihydrofolate + NADPH + H+ (R00939, EC 1.5.1.3). Catalysed by dihydrofolate reductase: GBK02_04955, GBK02_12125.

## De novo purine biosynthesis, PRPP + glutamine => IMP (module M00048, complete in this genome)
(1) 5-Phospho-alpha-D-ribose 1-diphosphate + L-Glutamine <=> 5-Phosphoribosylamine. 5-Phosphoribosylamine + Diphosphate + L-Glutamate <=> L-Glutamine + 5-Phospho-alpha-D-ribose 1-diphosphate + H2O (R01072, EC 2.4.2.14). Catalysed by amidophosphoribosyltransferase: purF (GBK02_13665).
(2) 5-Phosphoribosylamine <=> 5'-Phosphoribosylglycinamide. ATP + 5-Phosphoribosylamine + Glycine <=> ADP + Orthophosphate + 5'-Phosphoribosylglycinamide (R04144, EC 6.3.4.13). Catalysed by phosphoribosylamine---glycine ligase: purD (GBK02_16210).
(3) 5'-Phosphoribosylglycinamide <=> 5'-Phosphoribosyl-N-formylglycinamide. 10-Formyltetrahydrofolate + 5'-Phosphoribosylglycinamide <=> Tetrahydrofolate + 5'-Phosphoribosyl-N-formylglycinamide (R04325, EC 2.1.2.2). Catalysed by phosphoribosylglycinamide formyltransferase 1: GBK02_06470. Alternatively: Formate + ATP + 5'-Phosphoribosylglycinamide <=> ADP + Orthophosphate + 5'-Phosphoribosyl-N-formylglycinamide (R06974, EC 6.3.1.21). Catalysed by phosphoribosylglycinamide formyltransferase 2: purT (GBK02_15715).
(4) 5'-Phosphoribosyl-N-formylglycinamide <=> 2-(Formamido)-N1-(5'-phosphoribosyl)acetamidine. ATP + 5'-Phosphoribosyl-N-formylglycinamide + L-Glutamine + H2O <=> ADP + Orthophosphate + 2-(Formamido)-N1-(5'-phosphoribosyl)acetamidine + L-Glutamate (R04463, EC 6.3.5.3). Catalysed by phosphoribosylformylglycinamidine synthase: purL (GBK02_10795).
(5) 2-(Formamido)-N1-(5'-phosphoribosyl)acetamidine <=> Aminoimidazole ribotide. ATP + 2-(Formamido)-N1-(5'-phosphoribosyl)acetamidine <=> ADP + Orthophosphate + Aminoimidazole ribotide (R04208, EC 6.3.3.1). Catalysed by phosphoribosylformylglycinamidine cyclo-ligase: purM (GBK02_06395).
(6) Aminoimidazole ribotide <=> 5-Carboxyamino-1-(5-phospho-D-ribosyl)imidazole. ATP + Aminoimidazole ribotide + HCO3- <=> ADP + Orthophosphate + 5-Carboxyamino-1-(5-phospho-D-ribosyl)imidazole (R07404, EC 6.3.4.18). Catalysed by 5-(carboxyamino)imidazole ribonucleotide synthase: GBK02_05470.
(7) 5-Carboxyamino-1-(5-phospho-D-ribosyl)imidazole <=> 1-(5-Phospho-D-ribosyl)-5-amino-4-imidazolecarboxylate (R07405, EC 5.4.99.18). Catalysed by 5-(carboxyamino)imidazole ribonucleotide mutase: purE (GBK02_05475).
(8) 1-(5-Phospho-D-ribosyl)-5-amino-4-imidazolecarboxylate <=> 1-(5'-Phosphoribosyl)-5-amino-4-(N-succinocarboxamide)-imidazole. ATP + 1-(5-Phospho-D-ribosyl)-5-amino-4-imidazolecarboxylate + L-Aspartate <=> ADP + Orthophosphate + 1-(5'-Phosphoribosyl)-5-amino-4-(N-succinocarboxamide)-imidazole (R04591, EC 6.3.2.6). Catalysed by phosphoribosylaminoimidazole-succinocarboxamide synthase: GBK02_16105.
(9) 1-(5'-Phosphoribosyl)-5-amino-4-(N-succinocarboxamide)-imidazole <=> 1-(5'-Phosphoribosyl)-5-amino-4-imidazolecarboxamide. 1-(5'-Phosphoribosyl)-5-amino-4-(N-succinocarboxamide)-imidazole <=> Fumarate + 1-(5'-Phosphoribosyl)-5-amino-4-imidazolecarboxamide (R04559, EC 4.3.2.2). Catalysed by adenylosuccinate lyase: purB (GBK02_05865).
(10) 1-(5'-Phosphoribosyl)-5-amino-4-imidazolecarboxamide <=> 1-(5'-Phosphoribosyl)-5-formamido-4-imidazolecarboxamide. 10-Formyltetrahydrofolate + 1-(5'-Phosphoribosyl)-5-amino-4-imidazolecarboxamide <=> Tetrahydrofolate + 1-(5'-Phosphoribosyl)-5-formamido-4-imidazolecarboxamide (R04560, EC 2.1.2.3). Catalysed by phosphoribosylaminoimidazolecarboxamide formyltransferase / IMP cyclohydrolase: purH (GBK02_16205).
(11) 1-(5'-Phosphoribosyl)-5-formamido-4-imidazolecarboxamide <=> IMP. IMP + H2O <=> 1-(5'-Phosphoribosyl)-5-formamido-4-imidazolecarboxamide (R01127, EC 3.5.4.10). Catalysed by phosphoribosylaminoimidazolecarboxamide formyltransferase / IMP cyclohydrolase: purH.

## Citrate cycle (TCA cycle, Krebs cycle) (module M00009, complete in this genome)
(1) Acetyl-CoA + Oxaloacetate <=> Citrate. Citrate + CoA <=> Acetyl-CoA + H2O + Oxaloacetate (R00351, EC 2.3.3.1). Catalysed by citrate synthase: gltA (GBK02_08295).
(2) Citrate <=> Isocitrate. Citrate <=> cis-Aconitate + H2O (R01325, EC 4.2.1.3). Catalysed by aconitate hydratase 2 / 2-methylisocitrate dehydratase: acnB (GBK02_08180). Then: Isocitrate <=> cis-Aconitate + H2O (R01900, EC 4.2.1.3). Catalysed by aconitate hydratase 2 / 2-methylisocitrate dehydratase: acnB. Alternatively: Citrate <=> Isocitrate (R01324, EC 4.2.1.3). Catalysed by aconitate hydratase 2 / 2-methylisocitrate dehydratase: acnB.
(3) Isocitrate <=> 2-Oxoglutarate. Isocitrate + NADP+ <=> Oxalosuccinate + NADPH + H+ (R01899, EC 1.1.1.42). Catalysed by isocitrate dehydrogenase: GBK02_06595, GBK02_06600. Then: Oxalosuccinate <=> 2-Oxoglutarate + CO2 (R00268, EC 1.1.1.42). Catalysed by isocitrate dehydrogenase: GBK02_06595, GBK02_06600. Alternatively: Isocitrate + NADP+ <=> 2-Oxoglutarate + CO2 + NADPH + H+ (R00267, EC 1.1.1.42). Catalysed by isocitrate dehydrogenase: GBK02_06595, GBK02_06600.
(4) 2-Oxoglutarate + Enzyme N6-(lipoyl)lysine => [Dihydrolipoyllysine-residue succinyltransferase] S-succinyldihydrolipoyllysine. 2-Oxoglutarate + Thiamin diphosphate <=> 3-Carboxy-1-hydroxypropyl-ThPP + CO2 (R00621, EC 1.2.4.2). Catalysed by 2-oxoglutarate dehydrogenase E1 component: GBK02_08300. Then: 3-Carboxy-1-hydroxypropyl-ThPP + Enzyme N6-(lipoyl)lysine <=> [Dihydrolipoyllysine-residue succinyltransferase] S-succinyldihydrolipoyllysine + Thiamin diphosphate (R03316, EC 1.2.4.2). Catalysed by 2-oxoglutarate dehydrogenase E1 component: GBK02_08300. Alternatively: 2-Oxoglutarate + Enzyme N6-(lipoyl)lysine <=> [Dihydrolipoyllysine-residue succinyltransferase] S-succinyldihydrolipoyllysine + CO2 (R01700, EC 1.2.4.2). Catalysed by 2-oxoglutarate dehydrogenase E1 component: GBK02_08300.
(5) [Dihydrolipoyllysine-residue succinyltransferase] S-succinyldihydrolipoyllysine => Succinyl-CoA + Enzyme N6-(dihydrolipoyl)lysine. Succinyl-CoA + Enzyme N6-(dihydrolipoyl)lysine <=> CoA + [Dihydrolipoyllysine-residue succinyltransferase] S-succinyldihydrolipoyllysine (R02570, EC 2.3.1.61). Catalysed by 2-oxoglutarate dehydrogenase E2 component (dihydrolipoamide succinyltransferase): odhB (GBK02_08305).
(6) Enzyme N6-(dihydrolipoyl)lysine <=> Enzyme N6-(lipoyl)lysine. Enzyme N6-(dihydrolipoyl)lysine + NAD+ <=> Enzyme N6-(lipoyl)lysine + NADH + H+ (R07618, EC 1.8.1.4). Catalysed by dihydrolipoyl dehydrogenase: lpdA (GBK02_05505), lpdA (GBK02_08310).
(7) Succinyl-CoA <=> Succinate. ATP + Succinate + CoA <=> ADP + Orthophosphate + Succinyl-CoA (R00405, EC 6.2.1.5). Catalysed by succinyl-CoA synthetase alpha subunit: sucD (GBK02_14820); succinyl-CoA synthetase beta subunit: sucC (GBK02_14825).
(8) Succinate <=> Fumarate. Quinone + Succinate <=> Hydroquinone + Fumarate (R02164, EC 1.3.5.1). Catalysed by succinate dehydrogenase flavoprotein subunit: sdhA (GBK02_08280); succinate dehydrogenase iron-sulfur subunit: sdhB (GBK02_08285); succinate dehydrogenase cytochrome b subunit: sdhC (GBK02_08270); succinate dehydrogenase membrane anchor subunit: sdhD (GBK02_08275).
(9) Fumarate <=> (S)-Malate. (S)-Malate <=> Fumarate + H2O (R01082, EC 4.2.1.2). Catalysed by fumarate hydratase, class I: GBK02_08590.
(10) (S)-Malate <=> Oxaloacetate. (S)-Malate + NAD+ <=> Oxaloacetate + NADH + H+ (R00342, EC 1.1.1.37). Catalysed by malate dehydrogenase: GBK02_08260.

## Valine/isoleucine biosynthesis, pyruvate => valine / 2-oxobutanoate => isoleucine (module M00019, complete in this genome)
(1) Pyruvate <=> (S)-2-Acetolactate. (S)-2-Acetolactate + CO2 <=> 2 Pyruvate (R00226, EC 2.2.1.6). Catalysed by acetolactate synthase I/II/III large subunit: ilvB (GBK02_06810), ilvB (GBK02_08580); acetolactate synthase I/III small subunit: ilvN (GBK02_06815), ilvN (GBK02_08575).
(2) (S)-2-Acetolactate <=> 3-Hydroxy-3-methyl-2-oxobutanoic acid (R05071, EC 1.1.1.86). Catalysed by ketol-acid reductoisomerase: ilvC (GBK02_06820).
(3) 3-Hydroxy-3-methyl-2-oxobutanoic acid => (R)-2,3-Dihydroxy-3-methylbutanoate. (R)-2,3-Dihydroxy-3-methylbutanoate + NADP+ <=> 3-Hydroxy-3-methyl-2-oxobutanoic acid + NADPH + H+ (R04440, EC 1.1.1.86). Catalysed by ketol-acid reductoisomerase: ilvC.
* Alternative to steps 2-3: (S)-2-Acetolactate => (R)-2,3-Dihydroxy-3-methylbutanoate. (R)-2,3-Dihydroxy-3-methylbutanoate + NADP+ <=> (S)-2-Acetolactate + NADPH + H+ (R04439, EC 1.1.1.86). Catalysed by ketol-acid reductoisomerase: ilvC.
(4) (R)-2,3-Dihydroxy-3-methylbutanoate <=> 3-Methyl-2-oxobutanoic acid. (R)-2,3-Dihydroxy-3-methylbutanoate <=> 3-Methyl-2-oxobutanoic acid + H2O (R04441, EC 4.2.1.9). Catalysed by dihydroxy-acid dehydratase: ilvD (GBK02_03700).
(5) 3-Methyl-2-oxobutanoic acid <=> L-Valine. L-Valine + 2-Oxoglutarate <=> 3-Methyl-2-oxobutanoic acid + L-Glutamate (R01214, EC 2.6.1.42). Catalysed by branched-chain amino acid aminotransferase: GBK02_05830.
(6) New starting compound: 2-Oxobutanoate <=> (S)-2-Aceto-2-hydroxybutanoate. Pyruvate + 2-Oxobutanoate <=> (S)-2-Aceto-2-hydroxybutanoate + CO2 (R08648, EC 2.2.1.6). Catalysed by acetolactate synthase I/II/III large subunit: ilvB; acetolactate synthase I/III small subunit: ilvN.
(7) (S)-2-Aceto-2-hydroxybutanoate <=> (R)-3-Hydroxy-3-methyl-2-oxopentanoate (R05069, EC 1.1.1.86). Catalysed by ketol-acid reductoisomerase: ilvC.
(8) (R)-3-Hydroxy-3-methyl-2-oxopentanoate => (R)-2,3-Dihydroxy-3-methylpentanoate. (R)-2,3-Dihydroxy-3-methylpentanoate + NADP+ <=> (R)-3-Hydroxy-3-methyl-2-oxopentanoate + NADPH + H+ (R05068, EC 1.1.1.86). Catalysed by ketol-acid reductoisomerase: ilvC.
(9) (R)-2,3-Dihydroxy-3-methylpentanoate <=> (S)-3-Methyl-2-oxopentanoic acid. (R)-2,3-Dihydroxy-3-methylpentanoate <=> (S)-3-Methyl-2-oxopentanoic acid + H2O (R05070, EC 4.2.1.9). Catalysed by dihydroxy-acid dehydratase: ilvD.
(10) (S)-3-Methyl-2-oxopentanoic acid <=> L-Isoleucine. L-Isoleucine + 2-Oxoglutarate <=> (S)-3-Methyl-2-oxopentanoic acid + L-Glutamate (R02199, EC 2.6.1.42). Catalysed by branched-chain amino acid aminotransferase: GBK02_05830.

## Heme biosynthesis, plants and bacteria, glutamate => heme (module M00121, complete in this genome)
(1) L-Glutamate <=> L-Glutamyl-tRNA(Glu). tRNA(Glu) + L-Glutamate + ATP <=> L-Glutamyl-tRNA(Glu) + Diphosphate + AMP (R05578, EC 6.1.1.17). Catalysed by glutamyl-tRNA synthetase: gltX (GBK02_12195).
(2) L-Glutamyl-tRNA(Glu) <=> (S)-4-Amino-5-oxopentanoate. L-Glutamyl-tRNA(Glu) + NADPH + H+ <=> (S)-4-Amino-5-oxopentanoate + tRNA(Glu) + NADP+ (R04109, EC 1.2.1.70). Catalysed by glutamyl-tRNA reductase: GBK02_16320.
(3) (S)-4-Amino-5-oxopentanoate <=> 5-Aminolevulinate. 5-Aminolevulinate <=> (S)-4-Amino-5-oxopentanoate (R02272, EC 5.4.3.8). Catalysed by glutamate-1-semialdehyde 2,1-aminomutase: hemL (GBK02_00555).
